One subsystem of AGORA 1.03 Bacteroides dorei DSM 17855, a genome-scale metabolic model of Bacteroides dorei DSM 17855: 21 reactions and 24 genes.

1. aspartate kinase, irreversible
   L-aspartate(1-) + ATP → 4-Phospho-L-aspartate + ADP  (cytosol)
   Genes: 483217.6.peg.2455 or 483217.6.peg.3261 or 483217.6.peg.894 or 483217.6.peg.917

2. aspartate-semialdehyde dehydrogenase, EC 1.2.1.11
   L-Aspartate 4-semialdehyde + NADP+ + phosphate ⇌ 4-Phospho-L-aspartate + H+ + NADPH  (cytosol)
   Genes: 483217.6.peg.349

3. Choline sulfate sulfohydrolase, EC 3.1.6.6
   Choline sulfate + H2O → Choline + H+ + sulfate  (cytosol)
   Genes: 483217.6.peg.1217 or 483217.6.peg.1400 or 483217.6.peg.1913

4. glycerate dehydrogenase
   H+ + 3-hydroxypyruvate + NADH ⇌ D-glycerate + NAD+  (cytosol)
   Genes: 483217.6.peg.489

5. Glycerate dehydrogenase (NADP)
   H+ + 3-hydroxypyruvate + NADPH ⇌ D-glycerate + NADP+  (cytosol)
   Genes: 483217.6.peg.489

6. homoserine dehydrogenase (NADH)
   L-homoserine + NAD+ ⇌ L-Aspartate 4-semialdehyde + H+ + NADH  (cytosol)
   Genes: 483217.6.peg.3261

7. homoserine dehydrogenase (NADPH), EC 1.1.1.3
   L-homoserine + NADP+ ⇌ L-Aspartate 4-semialdehyde + H+ + NADPH  (cytosol)
   Genes: 483217.6.peg.3261

8. homoserine kinase, EC 2.7.1.39
   ATP + L-homoserine → ADP + H+ + O-phosphonato-L-homoserine(2-)  (cytosol)
   Genes: 483217.6.peg.2281 or 483217.6.peg.3262

9. Threonine Synthase, EC 4.2.3.1
   H2O + O-phosphonato-L-homoserine(2-) → phosphate + L-threonine  (cytosol)
   Genes: 483217.6.peg.3263

10. L-threonine dehydrogenase, EC 1.1.1.103
   NAD+ + L-threonine → L-2-amino-3-oxobutanoic acid + H+ + NADH  (cytosol)
   Genes: 483217.6.peg.1853

11. L-2-amino-3-oxobutanoate decarboxylation (spontaneous), EC 1.1.1.381
   L-2-amino-3-oxobutanoic acid + H+ → ammonioacetone + CO2  (cytosol)

12. aminopropanol dehydrogenase
   ammonioacetone + H+ + NADH → 1-Aminopropan-2-ol + NAD+  (cytosol)

13. glycine C-acetyltransferase, EC 2.3.1.29, 2.3.1.37
   Acetyl-CoA + Glycine ⇌ L-2-amino-3-oxobutanoic acid + CoA  (cytosol)
   Genes: 483217.6.peg.1852

14. L-Threonine Deaminase, EC 4.3.1.19
   L-threonine → 2-Oxobutanoate + Ammonium  (cytosol)
   Genes: 483217.6.peg.882

15. 3-Phospho-D-glycerateNAD+ 2-oxidoreductase
   3-Phospho-D-glycerate + NAD+ ⇌ 3-phosphonatooxypyruvate(3-) + H+ + NADH  (cytosol)
   Genes: 483217.6.peg.2477 or 483217.6.peg.866

16. Phosphoserine Transaminase, EC 2.6.1.52
   3-phosphonatooxypyruvate(3-) + L-glutamate(1-) → 2-Oxoglutarate + O-Phospho-L-serine  (cytosol)
   Genes: 483217.6.peg.2478

17. Phosphoserine Phosphatase (L-Serine), EC 3.1.3.3
   H2O + O-Phospho-L-serine → phosphate + L-serine  (cytosol)
   Genes: 483217.6.peg.2560

18. Glycine Hydroxymethyltransferase, Reversible, EC 2.1.2.1
   L-serine + 5,6,7,8-Tetrahydrofolate ⇌ Glycine + H2O + 5,10-Methylenetetrahydrofolate  (cytosol)
   Genes: 483217.6.peg.2371

19. glycine-cleavage complex, EC 1.4.4.2
   Glycine + H+ + Lipoylprotein → S-Aminomethyldihydrolipoylprotein + CO2  (cytosol)
   Genes: 483217.6.peg.3140

20. glycine cleavage complex, EC 2.1.2.10
   S-Aminomethyldihydrolipoylprotein + 5,6,7,8-Tetrahydrofolate → Dihydrolipolprotein + 5,10-Methylenetetrahydrofolate + Ammonium  (cytosol)
   Genes: 483217.6.peg.1176 and 483217.6.peg.1696

21. glycine-cleavage complex, EC 1.8.1.4
   Dihydrolipolprotein + NAD+ → H+ + Lipoylprotein + NADH  (cytosol)
   Genes: 483217.6.peg.1696 or (483217.6.peg.1696 and 483217.6.peg.3140) or 483217.6.peg.2049

Subsystem: Glycine, serine, alanine, and threonine metabolism